unknown_taxon_SEED_model (freiburgermsu/CommScores): Amino sugar and nucleotide sugar metabolism
Organism: an organism or community that the file does not name
15 reactions and 24 genes.
The model file names no subsystems; reactions are grouped by the subsystem or pathway that their identifiers have in BiGG, VMH, KEGG or MetaCyc, so a group may be only a fragment of its pathway.

1. N acetylmuramate 6 phosphate hydro lyase N acetyl D glucosamine 6 phosphate forming, EC 4.2.1.126
   H2O + MurNAc 6-phosphate <=> H+ + D-Lactate + N-Acetyl-D-glucosamine 6-phosphate  (cytosol)
   Genes: PAg1_S5_assembly.RAST.CDS.1959

2. N-Acetyl-D-glucosamine-6-phosphate amidohydrolase, EC 3.5.1.25
   H2O + N-Acetyl-D-glucosamine 6-phosphate <=> Acetate + D-Glucosamine phosphate  (cytosol)
   Genes: PAg1_S5_assembly.RAST.CDS.375 or PAg1_S5_assembly.RAST.CDS.375_mRNA

3. D glucosamine 6 phosphate aminohydrolase ketol isomerizing, EC 3.5.99.6
   H2O + D-Glucosamine phosphate => NH3 + D-fructose-6-phosphate  (cytosol)
   Genes: PAg1_S5_assembly.RAST.CDS.376 or PAg1_S5_assembly.RAST.CDS.376_mRNA

4. D-Glucosamine 1-phosphate 1,6-phosphomutase, EC 5.4.2.10
   D-Glucosamine1-phosphate <=> D-Glucosamine phosphate  (cytosol)
   Genes: PAg1_S5_assembly.RAST.CDS.1817 or PAg1_S5_assembly.RAST.CDS.1817_mRNA

5. UDP-N-acetylmuramate:NADP+ oxidoreductase, EC 1.1.1.158, 1.3.1.98
   NADP + UDP-MurNAc <=> NADPH + H+ + UDP-N-acetylglucosamine enolpyruvate  (cytosol)
   Genes: (PAg1_S5_assembly.RAST.CDS.4514 or PAg1_S5_assembly.RAST.CDS.4514_mRNA) or PAg1_S5_assembly.RAST.CDS.4514

6. chitobiose N acetylglucosaminohydrolase, EC 3.2.1.52
   H2O + Chitobiose => 2 N-Acetyl-D-glucosamine  (cytosol)
   Genes: PAg1_S5_assembly.RAST.CDS.1792 or PAg1_S5_assembly.RAST.CDS.1792_mRNA or PAg1_S5_assembly.RAST.CDS.475 or PAg1_S5_assembly.RAST.CDS.475_mRNA or PAg1_S5_assembly.RAST.CDS.761 or PAg1_S5_assembly.RAST.CDS.761_mRNA

7. rxn07473, EC 1.1.1.305
   NAD + UDPglucuronate => NADH + CO2 + UDP-L-Ara4O  (cytosol)
   Genes: PAg1_S5_assembly.RAST.CDS.4144

8. rxn07474, EC 2.6.1.87, 2.6.1.92
   L-Glutamate + UDP-L-Ara4O <=> 2-Oxoglutarate + UDP-L-Ara4N  (cytosol)
   Genes: PAg1_S5_assembly.RAST.CDS.4142

9. rxn07475, EC 2.1.2.13
   10-Formyltetrahydrofolate + UDP-L-Ara4N <=> H+ + Tetrahydrofolate + UDP-L-Ara4FN  (cytosol)
   Genes: PAg1_S5_assembly.RAST.CDS.4144

10. Acetyl-CoA:D-glucosamine-1-phosphate N-acetyltransferase, EC 2.3.1.157
   Acetyl-CoA + D-Glucosamine1-phosphate => CoA + H+ + N-Acetyl-D-glucosamine1-phosphate  (cytosol)
   Genes: PAg1_S5_assembly.RAST.CDS.3886 and PAg1_S5_assembly.RAST.CDS.3886

11. UTP:N-acetyl-alpha-D-glucosamine-1-phosphate uridylyltransferase, EC 2.7.7.23
   UTP + N-Acetyl-D-glucosamine1-phosphate => PPi + UDP-N-acetylglucosamine  (cytosol)
   Genes: PAg1_S5_assembly.RAST.CDS.3886 and PAg1_S5_assembly.RAST.CDS.3886

12. UDP-N-acetyl-D-glucosamine 2-epimerase, EC 3.2.1.183, 5.1.3.14
   H2O + UDP-N-acetylglucosamine => UDP + N-Acetyl-D-mannosamine  (cytosol)
   Genes: PAg1_S5_assembly.RAST.CDS.3755 or PAg1_S5_assembly.RAST.CDS.3755_mRNA

13. UDP-N-acetyl-D-glucosamine 2-epimerase, EC 5.1.3.14
   UDP-N-acetylglucosamine <=> UDP-N-acetyl-D-mannosamine  (cytosol)
   Genes: PAg1_S5_assembly.RAST.CDS.3755 or PAg1_S5_assembly.RAST.CDS.3755_mRNA

14. UDP-N-acetyl-D-mannosamine:NAD+ 1-oxidoreductase, EC 1.1.1.-, 1.1.1.336
   H2O + 2 NAD + UDP-N-acetyl-D-mannosamine <=> 2 NADH + 3 H+ + UDP-N-acetyl-D-mannosaminouronate  (cytosol)
   Genes: (PAg1_S5_assembly.RAST.CDS.3754 or PAg1_S5_assembly.RAST.CDS.3754_mRNA) or PAg1_S5_assembly.RAST.CDS.3754

15. Phosphoenolpyruvate UDP N acetyl D glucosamine 1 carboxyvinyl transferase, EC 2.5.1.7
   UDP-N-acetylglucosamine + Phosphoenolpyruvate => Phosphate + UDP-N-acetylglucosamine enolpyruvate  (cytosol)
   Genes: PAg1_S5_assembly.RAST.CDS.1829 or PAg1_S5_assembly.RAST.CDS.1829_mRNA